reduced_model_S27 (LewisLabUCSD/iCHO3K): KERATAN SULFATE SYNTHESIS
Organism: an organism or community that the file does not name
22 reactions and 22 genes.

1. beta-N-acetylglucosaminylglycopeptide beta-1,4-galactosyltransferase, Golgi (G14T18g)
   2 udpgalactose + core4 g => 2 H+ + 2 udp c9h11n2o12p2 + keratan sulfate ii biosynthesis, precursor 1  (Golgi apparatus)
   Genes: B4galt5 or B4galt1 or B4galt3 or B4galt2 or B4galt4

2. beta-galactoside alpha-2,3-sialyltransferase (S23T4g)
   cmp-n-acetylneuraminate + keratan sulfate ii biosynthesis, precursor 1 => H+ + cmp c9h12n3o8p + keratan sulfate ii boisynthesis, precursor 2  (Golgi apparatus)
   Genes: St3gal4 or LOC100754088 or St3gal2 or LOC113830741

3. N-acetyllactosaminide beta-1,3-N-acetylglucosaminyltransferase, Golgi apparatus (AG13T16g)
   udp-n-acetyl-d-glucosamine + keratan sulfate ii boisynthesis, precursor 2 => H+ + udp c9h11n2o12p2 + keratan sulfate ii biosynthesis, precursor 3  (Golgi apparatus)
   Genes: B3gnt2 or B3gnt4 or B4gat1 or B3gnt7 or B3gntl1 or B3gnt3 or B3gnt8 or B3gnt9

4. beta-N-acetylglucosaminylglycopeptide beta-1,4-galactosyltransferase, Golgi (G14T19g)
   udpgalactose + keratan sulfate ii biosynthesis, precursor 3 => H+ + udp c9h11n2o12p2 + keratan sulfate ii biosynthesis, precursor 4  (Golgi apparatus)
   Genes: B4galt5 or B4galt1 or B4galt3 or B4galt2 or B4galt4

5. N-acetyllactosaminide beta-1,3-N-acetylglucosaminyltransferase, Golgi apparatus (AG13T17g)
   udp-n-acetyl-d-glucosamine + keratan sulfate ii biosynthesis, precursor 4 => H+ + udp c9h11n2o12p2 + keratan sulfate ii biosynthesis, precursor 5  (Golgi apparatus)
   Genes: B3gnt2 or B3gnt4 or B4gat1 or B3gnt7 or B3gntl1 or B3gnt3 or B3gnt8 or B3gnt9

6. galactose/N-acetylglucosamine 6-O-sulfotransferase, Golgi apparatus (S6T16g)
   keratan sulfate ii biosynthesis, precursor 5 + 3'-phosphoadenosine 5'-phosphosulfate; (2r,3s,4r,5r)-5-(6-amino-9h-purin-9-yl)-4-hydroxy-2-({[(sulfonatooxy)phosphinato]oxy}methyl)oxolan-3-yl phosphate => H+ + keratan sulfate ii biosynthesis, precursor 6 + adenosine 3',5'-bismonophosphate  (Golgi apparatus)
   Genes: Chst2 or Chst4 or Chst6

7. beta-N-acetylglucosaminylglycopeptide beta-1,4-galactosyltransferase, Golgi (G14T20g)
   udpgalactose + keratan sulfate ii biosynthesis, precursor 6 => H+ + udp c9h11n2o12p2 + keratan sulfate ii biosynthesis, precursor 7  (Golgi apparatus)
   Genes: B4galt5 or B4galt1 or B4galt3 or B4galt2 or B4galt4

8. N-acetyllactosaminide beta-1,3-N-acetylglucosaminyltransferase, Golgi apparatus (AG13T18g)
   udp-n-acetyl-d-glucosamine + keratan sulfate ii biosynthesis, precursor 7 => H+ + udp c9h11n2o12p2 + keratan sulfate ii biosynthesis, precursor 8  (Golgi apparatus)
   Genes: B3gnt2 or B3gnt4 or B4gat1 or B3gnt7 or B3gntl1 or B3gnt3 or B3gnt8 or B3gnt9

9. galactose/N-acetylglucosamine 6-O-sulfotransferase, Golgi apparatus (S6T17g)
   keratan sulfate ii biosynthesis, precursor 8 + 3'-phosphoadenosine 5'-phosphosulfate; (2r,3s,4r,5r)-5-(6-amino-9h-purin-9-yl)-4-hydroxy-2-({[(sulfonatooxy)phosphinato]oxy}methyl)oxolan-3-yl phosphate => H+ + keratan sulfate ii biosynthesis, precursor 9 + adenosine 3',5'-bismonophosphate  (Golgi apparatus)
   Genes: Chst2 or Chst4 or Chst6

10. beta-N-acetylglucosaminylglycopeptide beta-1,4-galactosyltransferase, Golgi (G14T21g)
   udpgalactose + keratan sulfate ii biosynthesis, precursor 9 => H+ + udp c9h11n2o12p2 + keratan sulfate ii biosynthesis, precursor 10  (Golgi apparatus)
   Genes: B4galt5 or B4galt1 or B4galt3 or B4galt2 or B4galt4

11. galactose/N-acetylglucosamine 6-O-sulfotransferase, Golgi apparatus (S6T18g)
   keratan sulfate ii biosynthesis, precursor 10 + 3'-phosphoadenosine 5'-phosphosulfate; (2r,3s,4r,5r)-5-(6-amino-9h-purin-9-yl)-4-hydroxy-2-({[(sulfonatooxy)phosphinato]oxy}methyl)oxolan-3-yl phosphate => H+ + adenosine 3',5'-bismonophosphate + keratan sulfate ii (core 4-linked)  (Golgi apparatus)
   Genes: Chst1 or Chst3

12. beta-galactoside alpha-2,3-sialyltransferase (core 2) (S23T2g)
   cmp-n-acetylneuraminate + core2 g => H+ + cmp c9h12n3o8p + keratan sulfate ii biosynthesis, precursor 1  (Golgi apparatus)
   Genes: St3gal4 or LOC100754088 or St3gal2 or LOC113830741

13. beta-N-acetylglucosaminylglycopeptide beta-1,4-galactosyltransferase, Golgi (G14T2g)
   udpgalactose + keratan sulfate ii biosynthesis, precursor 1 => H+ + udp c9h11n2o12p2 + keratan sulfate ii biosynthesis, precursor 2  (Golgi apparatus)
   Genes: B4galt5 or B4galt1 or B4galt3 or B4galt2 or B4galt4

14. N-acetyllactosaminide beta-1,3-N-acetylglucosaminyltransferase, Golgi apparatus (AG13T1g)
   udp-n-acetyl-d-glucosamine + keratan sulfate ii biosynthesis, precursor 2 => H+ + udp c9h11n2o12p2 + keratan sulfate ii biosynthesis, precursor 3  (Golgi apparatus)
   Genes: B3gnt2 or B3gnt4 or B4gat1 or B3gnt7 or B3gntl1 or B3gnt3 or B3gnt8 or B3gnt9

15. beta-N-acetylglucosaminylglycopeptide beta-1,4-galactosyltransferase, Golgi (G14T3g)
   udpgalactose + keratan sulfate ii biosynthesis, precursor 3 => H+ + udp c9h11n2o12p2 + keratan sulfate ii biosynthesis, precursor 4  (Golgi apparatus)
   Genes: B4galt5 or B4galt1 or B4galt3 or B4galt2 or B4galt4

16. N-acetyllactosaminide beta-1,3-N-acetylglucosaminyltransferase, Golgi apparatus (AG13T2g)
   udp-n-acetyl-d-glucosamine + keratan sulfate ii biosynthesis, precursor 4 => H+ + udp c9h11n2o12p2 + keratan sulfate ii biosynthesis, precursor 5  (Golgi apparatus)
   Genes: B3gnt2 or B3gnt4 or B4gat1 or B3gnt7 or B3gntl1 or B3gnt3 or B3gnt8 or B3gnt9

17. galactose/N-acetylglucosamine 6-O-sulfotransferase, Golgi apparatus (S6T1g)
   keratan sulfate ii biosynthesis, precursor 5 + 3'-phosphoadenosine 5'-phosphosulfate; (2r,3s,4r,5r)-5-(6-amino-9h-purin-9-yl)-4-hydroxy-2-({[(sulfonatooxy)phosphinato]oxy}methyl)oxolan-3-yl phosphate => H+ + keratan sulfate ii biosynthesis, precursor 6 + adenosine 3',5'-bismonophosphate  (Golgi apparatus)
   Genes: Chst2 or Chst4 or Chst6

18. beta-N-acetylglucosaminylglycopeptide beta-1,4-galactosyltransferase, Golgi (G14T4g)
   udpgalactose + keratan sulfate ii biosynthesis, precursor 6 => H+ + udp c9h11n2o12p2 + keratan sulfate ii biosynthesis, precursor 7  (Golgi apparatus)
   Genes: B4galt5 or B4galt1 or B4galt3 or B4galt2 or B4galt4

19. N-acetyllactosaminide beta-1,3-N-acetylglucosaminyltransferase, Golgi apparatus (AG13T3g)
   udp-n-acetyl-d-glucosamine + keratan sulfate ii biosynthesis, precursor 7 => H+ + udp c9h11n2o12p2 + keratan sulfate ii biosynthesis, precursor 8  (Golgi apparatus)
   Genes: B3gnt2 or B3gnt4 or B4gat1 or B3gnt7 or B3gntl1 or B3gnt3 or B3gnt8 or B3gnt9

20. galactose/N-acetylglucosamine 6-O-sulfotransferase, Golgi apparatus (S6T2g)
   keratan sulfate ii biosynthesis, precursor 8 + 3'-phosphoadenosine 5'-phosphosulfate; (2r,3s,4r,5r)-5-(6-amino-9h-purin-9-yl)-4-hydroxy-2-({[(sulfonatooxy)phosphinato]oxy}methyl)oxolan-3-yl phosphate => H+ + keratan sulfate ii biosynthesis, precursor 9 + adenosine 3',5'-bismonophosphate  (Golgi apparatus)
   Genes: Chst2 or Chst4 or Chst6

21. beta-N-acetylglucosaminylglycopeptide beta-1,4-galactosyltransferase, Golgi (G14T5g)
   udpgalactose + keratan sulfate ii biosynthesis, precursor 9 => H+ + udp c9h11n2o12p2 + keratan sulfate ii biosynthesis, precursor 10  (Golgi apparatus)
   Genes: B4galt5 or B4galt1 or B4galt3 or B4galt2 or B4galt4

22. galactose/N-acetylglucosamine 6-O-sulfotransferase, Golgi apparatus (S6T3g)
   keratan sulfate ii biosynthesis, precursor 10 + 3'-phosphoadenosine 5'-phosphosulfate; (2r,3s,4r,5r)-5-(6-amino-9h-purin-9-yl)-4-hydroxy-2-({[(sulfonatooxy)phosphinato]oxy}methyl)oxolan-3-yl phosphate => H+ + adenosine 3',5'-bismonophosphate + keratan sulfate ii (core 2-linked)  (Golgi apparatus)
   Genes: Chst1 or Chst3